One subsystem of AGORA2 Pseudomonas aeruginosa SJTD 1, a genome-scale metabolic model of Pseudomonas aeruginosa SJTD 1, version 2.01: 20 reactions and 36 genes.
Reactions are grouped by the subsystem they have in other AGORA2 strains.

reaction | equation | compartment | EC | gene rule | PMID
ATP:erythritol 4-phosphotransferase | ATP + Erythritol ⇌ ADP + D-Erythritol 4-phosphate | cytoplasm | - | A214_RS26425 or WP_003083163.1 or WP_003092168.1 or WP_003092161.1 or A214_RS26410 | -
D-Fructose 1-Phosphate D-Glyceraldehyde-3-Phosphate-Lyase | D-Fructose 1-phosphate ⇌ Dihydroxyacetone phosphate + D-Glyceraldehyde | cytoplasm | 4.1.2.13 | A214_RS01975 | -
Rhamnulose-1-phosphate aldolase | L-Rhamnulose 1-phosphate ⇌ Dihydroxyacetone phosphate + (S)-lactaldehyde | cytoplasm | 4.1.2.19 | A214_RS26580 | -
Triokinase | ATP + D-Glyceraldehyde → ADP + Glyceraldehyde 3-phosphate + proton | cytoplasm | 2.7.1.28 | A214_RS13505 or WP_003145012.1 | -
Fructose-2, 6-Bisphosphate 2-Phosphatase | beta-D-fructofuranose 2,6-bisphosphate(4-) + Water → D-Fructose 6-phosphate + hydrogenphosphate | cytoplasm | 3.1.3.46 | WP_003118497.1 | -
ADP:D-fructose-6-phosphate 1-phosphotransferase | ADP + D-Fructose 6-phosphate ⇌ AMP + D-Fructose 1,6-bisphosphate + proton | cytoplasm | - | WP_003088307.1 or A214_RS18015 | -
D-Fructose-6-phosphate D-erythrose-4-phosphate-lyase | D-Fructose 6-phosphate + hydrogenphosphate → Acetyl phosphate + D-Erythrose 4-phosphate + Water | cytoplasm | 4.1.2.22 | A214_RS26580 | -
mannitol-1-phosphate 5-dehydrogenase | D-Mannitol 1-phosphate + Nicotinamide adenine dinucleotide ⇌ D-Fructose 6-phosphate + proton + Nicotinamide adenine dinucleotide - reduced | cytoplasm | 1.1.1.17 | - | -
Mannose-6-Phosphate Isomerase | D-Mannose 6-phosphate ⇌ D-Fructose 6-phosphate | cytoplasm | 5.3.1.8 | A214_RS05375 or A214_RS20745 or A214_RS19435 or A214_RS26255 | -
Fucokinase | ATP + L-fucose → ADP + L-Fucose 1-phosphate + proton | cytoplasm | 2.7.1.52 | WP_003143313.1 or A214_RS26305 | -
mannose-1-phosphate guanylyltransferase | GTP + proton + D-Mannose 1-phosphate → GDP-alpha-D-mannose(2-) + Diphosphate | cytoplasm | 2.7.7.13 | WP_003085095.1 or WP_003085095.1 | -
GDP-D-mannose:NAD+ 6-oxidoreductase | GDP-alpha-D-mannose(2-) + Water + 2 Nicotinamide adenine dinucleotide ⇌ GDP-D-mannuronate + 3 proton + 2 Nicotinamide adenine dinucleotide - reduced | cytoplasm | 1.1.1.132 | WP_017148370.1 or A214_RS26200 or A214_RS26200 or WP_017148370.1 | -
GDP-D-Mannose Dehydratase | GDP-alpha-D-mannose(2-) → GDP-4-dehydro-6-deoxy-alpha-D-mannose(2-) + Water | cytoplasm | 4.2.1.47 | A214_RS05365 or A214_RS05370 or WP_003096890.1 | -
Mannose-1-Phosphate Guanylyltransferase (GDP) | GDP + proton + D-Mannose 1-phosphate → GDP-alpha-D-mannose(2-) + hydrogenphosphate | cytoplasm | 2.7.7.22 | A214_RS19435 or A214_RS26255 or A214_RS05375 or A214_RS26255 or A214_RS19435 or A214_RS05375 | -
D-mannitol dehydrogenase | D-Mannitol + Nicotinamide adenine dinucleotide ⇌ D-Fructose + proton + Nicotinamide adenine dinucleotide - reduced | cytoplasm | 1.1.1.67, 1.1.1.11 | A214_RS19980 | -
Hexokinase (D-Fructose:ATP) | ATP + D-Fructose → ADP + D-Fructose 6-phosphate + proton | cytoplasm | 2.7.1.1, 2.7.1.4 | WP_003106865.1 or A214_RS19990 | -
xylose isomerase | D-glucose ⇌ D-Fructose | cytoplasm | 5.3.1.5 | WP_003100194.1 or A214_RS09090 | -
mannitol:NAD+ 1-oxidoreductase | D-Mannitol + Nicotinamide adenine dinucleotide ⇌ proton + D-Mannose + Nicotinamide adenine dinucleotide - reduced | cytoplasm | - | WP_003105368.1 | -
Phosphomannomutase | D-Mannose 1-phosphate ⇌ D-Mannose 6-phosphate | cytoplasm | 5.4.2.8 | A214_RS06060 or A214_RS23130 or WP_017148678.1 | -
salicylaldehyde:NAD+ oxidoreductase | Water + Nicotinamide adenine dinucleotide + Salicylaldehyde ⇌ 2 proton + Nicotinamide adenine dinucleotide - reduced + Salicylic acid, o-Hydroxybenzoic acid | cytoplasm | - | A214_RS25105 or A214_RS24115 or WP_003111187.1 | -

Subsystem: Fructose and mannose metabolism